universal_model (complicatedZ/CGP): Taurine and hypotaurine metabolism
Organism: an organism or community that the file does not name
3 reactions and 5 genes.

1. 3-Sulfoalanine Carboxy-Lyase (LCYSTCBOXL), EC 4.1.1.15, 4.1.1.29
   L-cysteate(1-) + H+ => CO2 + Taurine  (cytosol)
   Genes: g.2555.peg.952 or g.2555.peg.1244

2. L-arginine:taurine amidinotransferase (TAUAT)
   L-arginine + Taurine <=> Ornithine + Taurocyamine  (cytosol)
   Genes: WP_004639444.1 or HMPREF0015_RS09855

3. Hypotaurine:NAD+ Oxidoreductase (r0381)
   H2O + NAD+ + Hypotaurine <=> H+ + NADH + Taurine  (cytosol)
   Genes: WP_042874283.1

Genes: g.2555.peg.952, g.2555.peg.1244, WP_004639444.1, HMPREF0015_RS09855, WP_042874283.1